Fatty acid activation in an organism or community that the file does not name
Subsystem of NparisiiERTm1 (maureencarey/paradigm), a genome-scale metabolic model of an organism or community that the file does not name. It holds 8 reactions and 1 gene.
The model file names no subsystems; reactions are grouped by the subsystem or pathway that their identifiers have in BiGG, VMH, KEGG or MetaCyc, so a group may be only a fragment of its pathway.

1. Fatty acid  CoA ligase  octadecanoate, EC 6.2.1.3
   ATP + CoA + Octadecanoate (n-C18:0) → AMP + Diphosphate + Stearoyl-CoA (n-C18:0CoA)  (cytoplasm)
   Genes: NEPG_02049-t26_1-p1

2. Linoleic acid:CoA ligase (AMP-forming), EC 6.2.1.3
   ATP + CoA + Linoleic acid (all cis C18:2) n-6 → AMP + Linoleic coenzyme A + Diphosphate  (cytoplasm)
   Genes: NEPG_02049-t26_1-p1

3. Fatty-acid--CoA ligase (octanoate), EC 6.2.1.3
   ATP + CoA + Octanoate (n-C8:0) → AMP + Octanoyl-CoA (n-C8:0CoA) + Diphosphate  (cytoplasm)
   Genes: NEPG_02049-t26_1-p1

4. Fatty acid  CoA ligase  hexadecenoate
   ATP + CoA + Hexadecenoate (n-C16:1) → AMP + Hexadecenoyl-CoA (n-C16:1CoA) + Diphosphate  (cytoplasm)
   Genes: NEPG_02049-t26_1-p1

5. Gamma-Linolenic acid:CoA ligase (AMP-forming)
   ATP + CoA + Gamma-linolenic acid → AMP + Gamma-linolenoyl-CoA + Diphosphate  (cytoplasm)
   Genes: NEPG_02049-t26_1-p1

6. Fatty acid  CoA ligase  hexadecanoate, EC 6.2.1.3
   ATP + CoA + Hexadecanoate (n-C16:0) → AMP + Palmitoyl-CoA (n-C16:0CoA) + Diphosphate  (cytoplasm)
   Genes: NEPG_02049-t26_1-p1

7. Fatty acid  CoA ligase  octadecenoate
   ATP + CoA + Octadecenoate (n-C18:1) → AMP + Octadecenoyl-CoA (n-C18:1CoA) + Diphosphate  (cytoplasm)
   Genes: NEPG_02049-t26_1-p1

8. Alpha-Linolenic acid:CoA ligase (AMP-forming), EC 6.2.1.3
   ATP + CoA + Alpha-Linolenic acid, C18:3, n-3 → AMP + Alpha-Linolenoyl-CoA + Diphosphate  (cytoplasm)
   Genes: NEPG_02049-t26_1-p1